SRR9205879.asm1 (Gibbons-Lab/2021_microbiome_course_data): Folate biosynthesis
Organism: an organism or community that the file does not name
6 reactions and 4 genes.
The model file names no subsystems; reactions are grouped by the subsystem or pathway that their identifiers have in BiGG, VMH, KEGG or MetaCyc, so a group may be only a fragment of its pathway.

1. DACL
   4-aminobenzoate-glutamate + H2O + H+ <-> 4-Aminobenzoate + D-Glutamate  (cytosol)

2. Dihydropteroate synthase
   2 Amino 4 hydroxy 6 hydroxymethyl 7 8 dihydropteridine + 4-Aminobenzoate -> Dihydropteroate + H2O  (cytosol)
   Genes: k141_49_440

3. Dihydrofolate:NAD+ oxidoreductase, EC 1.5.1.3
   Folate + H+ + NADH -> 7,8-Dihydrofolate + NAD+  (cytosol)
   Genes: k141_14_204

4. Dihydroneopterin aldolase
   Dihydroneopterin -> 2 Amino 4 hydroxy 6 hydroxymethyl 7 8 dihydropteridine + Glycolaldehyde  (cytosol)
   Genes: k141_14_298 or k141_53_20

5. 5,6,7,8-Tetrahydrofolate:NAD+ oxidoreductase, EC 1.5.1.3
   Folate + 2 H+ + 2 NADH -> 2 NAD+ + 5,6,7,8-Tetrahydrofolate  (cytosol)
   Genes: k141_14_204

6. 5,6,7,8-Tetrahydrofolate:NADP+ oxidoreductase, EC 1.5.1.3
   Folate + 2 H+ + 2 NADPH -> 2 NADP+ + 5,6,7,8-Tetrahydrofolate  (cytosol)
   Genes: k141_14_204

Genes: k141_14_204, k141_14_298, k141_53_20, k141_49_440